735.10 (emmamglass/ProbioticsAndWomensHealth): Lipoic acid metabolism
Organism: Pseudohaemophilus parahaemolyticus
3 reactions and 2 genes.
The model file names no subsystems; reactions are grouped by the subsystem or pathway that their identifiers have in BiGG, VMH, KEGG or MetaCyc, so a group may be only a fragment of its pathway.
Identifiers like ece:Z5988 are KEGG genes, often of other species, which seem to stand in for this genome's matching genes.

- (R)-Lipoic acid + ATP → PPi + Lipoyl-AMP in the cytosol. ATP:lipoate adenylyltransferase (EC 2.7.7.63), encoded by ece:Z5988.
- Lipoyl-AMP + Apoprotein ⇌ AMP + 2 H+ + Protein N6-(lipoyl)lysine in the cytosol. rxn07585 (EC 2.7.7.63), encoded by ece:Z5988.
- Apoprotein + Octanoyl-ACP ⇌ Protein N6-(octanoyl)lysine + H+ + ACP in the cytosol. octanoyl-[acp]:protein N6-octanoyltransferase (EC 2.3.1.181), encoded by hpaa:E5Q53_05805.

Genes: ece:Z5988, hpaa:E5Q53_05805